Glycerophospholipid metabolism - Stenotrophomonas sp. LM091
KEGG pathway slm00564
Organism: Stenotrophomonas sp. LM091 (Prokaryotes > Bacteria > other Gammaproteobacteria > Stenotrophomonas)
Projected from a reference pathway through KEGG orthologs, so not all of it need apply to this organism.
Class: Metabolism > Lipid metabolism

## Phosphatidylethanolamine (PE) biosynthesis, PA => PS => PE (module M00093, complete in this genome)
(1) Phosphatidate => CDP-diacylglycerol. CTP + Phosphatidate <=> Diphosphate + CDP-diacylglycerol (R01799, EC 2.7.7.41). Catalysed by phosphatidate cytidylyltransferase: BIZ42_15400.
(2) CDP-diacylglycerol => Phosphatidylserine. CDP-diacylglycerol + L-Serine <=> CMP + Phosphatidylserine (R01800, EC 2.7.8.8). Catalysed by CDP-diacylglycerol---serine O-phosphatidyltransferase: BIZ42_01610, BIZ42_12020.
(3) Phosphatidylserine => Phosphatidylethanolamine. Phosphatidylserine <=> Phosphatidylethanolamine + CO2 (R02055, EC 4.1.1.65). Catalysed by phosphatidylserine decarboxylase: BIZ42_03910.

## Further reactions
* 1,2-Diacyl-sn-glycerol => Phosphatidate. ATP + 1,2-Diacyl-sn-glycerol <=> ADP + Phosphatidate (R02240, EC 2.7.1.107). Catalysed by diacylglycerol kinase (ATP): BIZ42_12600.
* Phosphatidylcholine => 1-Acyl-sn-glycero-3-phosphocholine. Phosphatidylcholine + H2O <=> 1-Acyl-sn-glycero-3-phosphocholine + Fatty acid (R01315, EC 3.1.1.4). Catalysed by phospholipase A1/A2: BIZ42_02865.
* Phosphatidylcholine => 2-Acyl-sn-glycero-3-phosphocholine. Phosphatidylcholine + H2O <=> 2-Acyl-sn-glycero-3-phosphocholine + Fatty acid (R01316, EC 3.1.1.32). Catalysed by phospholipase A1/A2: BIZ42_02865; cGAMP-activated phospholipase: BIZ42_02015.
* sn-Glycero-3-phosphocholine => sn-Glycerol 3-phosphate + Choline. sn-Glycero-3-phosphocholine + H2O <=> Choline + sn-Glycerol 3-phosphate (R01030, EC 3.1.4.46). Catalysed by glycerophosphoryl diester phosphodiesterase: BIZ42_09445.
* sn-Glycerol 3-phosphate <=> Glycerone phosphate. sn-Glycerol 3-phosphate + NAD+ <=> Glycerone phosphate + NADH + H+ (R00842, EC 1.1.1.94). Catalysed by glycerol-3-phosphate dehydrogenase (NAD(P)+): BIZ42_10230.
* sn-Glycerol 3-phosphate <=> Glycerone phosphate. sn-Glycerol 3-phosphate + NADP+ <=> Glycerone phosphate + NADPH + H+ (R00844, EC 1.1.1.94). Catalysed by glycerol-3-phosphate dehydrogenase (NAD(P)+): BIZ42_10230.
* sn-Glycerol 3-phosphate <=> Glycerone phosphate. sn-Glycerol 3-phosphate + FAD <=> Glycerone phosphate + FADH2 (R00848, EC 1.1.5.3). Catalysed by glycerol-3-phosphate dehydrogenase: BIZ42_07210.
* sn-Glycerol 3-phosphate => 1-Acyl-sn-glycerol 3-phosphate. sn-Glycerol 3-phosphate + Acyl-CoA <=> 1-Acyl-sn-glycerol 3-phosphate + CoA (R00851, EC 2.3.1.15). Catalysed by glycerol-3-phosphate O-acyltransferase: BIZ42_09895.
* Phosphatidylserine => 2-Acyl-sn-glycero-3-phosphoserine. Phosphatidylserine + H2O <=> 2-Acyl-sn-glycero-3-phosphoserine + Fatty acid (R04034, EC 3.1.1.32). Catalysed by phospholipase A1/A2: BIZ42_02865; cGAMP-activated phospholipase: BIZ42_02015.
* Phosphatidylethanolamine => 1-Acyl-sn-glycero-3-phosphoethanolamine. Phosphatidylethanolamine + H2O <=> 1-Acyl-sn-glycero-3-phosphoethanolamine + Fatty acid (R02053, EC 3.1.1.4). Catalysed by phospholipase A1/A2: BIZ42_02865.
* sn-Glycero-3-phosphoethanolamine => Ethanolamine + sn-Glycerol 3-phosphate. sn-Glycero-3-phosphoethanolamine + H2O <=> Ethanolamine + sn-Glycerol 3-phosphate (R01470, EC 3.1.4.46). Catalysed by glycerophosphoryl diester phosphodiesterase: BIZ42_09445.
* Phosphatidylethanolamine => 2-Acyl-sn-glycero-3-phosphoethanolamine. Phosphatidylethanolamine + H2O <=> 2-Acyl-sn-glycero-3-phosphoethanolamine + Fatty acid (R02054, EC 3.1.1.32). Catalysed by phospholipase A1/A2: BIZ42_02865; cGAMP-activated phospholipase: BIZ42_02015.
* CDP-diacylglycerol => Phosphatidate. CDP-diacylglycerol + H2O <=> CMP + Phosphatidate (R01797, EC 3.6.1.26). Catalysed by CDP-diacylglycerol pyrophosphatase: BIZ42_01175.
* CDP-diacylglycerol => Phosphatidylglycerophosphate. CDP-diacylglycerol + sn-Glycerol 3-phosphate <=> CMP + Phosphatidylglycerophosphate (R01801, EC 2.7.8.5). Catalysed by CDP-diacylglycerol---glycerol-3-phosphate 3-phosphatidyltransferase: BIZ42_16070.
* Phosphatidylglycerophosphate => Phosphatidylglycerol. Phosphatidylglycerophosphate + H2O <=> Phosphatidylglycerol + Orthophosphate (R02029, EC 3.1.3.27). Catalysed by phosphatidylglycerophosphatase C: BIZ42_02455.

## Modules complete in this genome
* Phosphatidylethanolamine (PE) biosynthesis, PA => PS => PE (M00093)
